Reactions with no subsystem in Staphylococcus aureus M1394
Subsystem of AGORA2 Staphylococcus aureus M1394, a genome-scale metabolic model of Staphylococcus aureus M1394, version 2.01. It holds 13 reactions and 19 genes.

1. ATP synthase (four protons for one ATP), EC 3.6.3.14
   ADP [cytosol] + 4 H+ [extracellular space] + phosphate [cytosol] => ATP [cytosol] + H2O [cytosol] + 3 H+ [cytosol]
   Genes: U93_RS05200 and unknown genes and U93_RS05210 and U93_RS05195 and U93_RS05205 and U93_RS05215

2. cytochrome oxidase bd (ubiquinol-8: 2 protons), EC 1.10.3.14
   2 H+ [cytosol] + 0.5 O2 [cytosol] + Ubiquinol-8 [cytosol] => H2O [cytosol] + 2 H+ [extracellular space] + Ubiquinone-8 [cytosol]
   Genes: 1158492.3.1865_17.peg or 1158492.3.1866.peg

3. hydrogenase (ubiquinone-8: 2 protons), EC 1.12.99.6
   Hydrogen [cytosol] + 2 H+ [cytosol] + Ubiquinone-8 [cytosol] => 2 H+ [extracellular space] + Ubiquinol-8 [cytosol]
   Genes: unknown genes and U93_RS13330 and unknown genes

4. NADH dehydrogenase (ubiquinone-8 ), EC 1.6.5.3
   H+ + NADH + Ubiquinone-8 => NAD+ + Ubiquinol-8  (cytosol)
   Genes: (U93_RS12605 or U93_RS12620) or U93_RS10245

5. Nitrate reductase (Ubiquinol-8), EC 1.7.99.4
   2 H+ [cytosol] + Nitrate [cytosol] + Ubiquinol-8 [cytosol] => H2O [cytosol] + 2 H+ [extracellular space] + Nitrite [cytosol] + Ubiquinone-8 [cytosol]
   Genes: 1158492.3.532_3.peg or 1158492.3.533_4.peg or 1158492.3.534_2.peg or 1158492.3.535_1.peg

6. Cytochrome oxidase, proton pump (Menaquinol), EC 1.10.3.12
   4 H+ [cytosol] + Menaquinol 8 [cytosol] + 0.5 O2 [cytosol] => H2O [cytosol] + 4 H+ [extracellular space] + Menaquinone 8 [cytosol]
   Genes: 1158492.3.1837_10.peg or 1158492.3.1838_9.peg or 1158492.3.1839_11.peg or 1158492.3.1840_12.peg

7. NADH dehydrogenase (menaquinone-8 & 0 protons), EC 1.6.5.3
   H+ + Menaquinone 8 + NADH => Menaquinol 8 + NAD+  (cytosol)
   Genes: (U93_RS12605 or U93_RS12620) or U93_RS10245

8. cytochrome oxidase bd (menaquinol-8: 2 protons), EC 1.10.3.12
   2 H+ [cytosol] + Menaquinol 8 [cytosol] + 0.5 O2 [cytosol] => H2O [cytosol] + 2 H+ [extracellular space] + Menaquinone 8 [cytosol]
   Genes: 1158492.3.1865_17.peg or 1158492.3.1866.peg

9. bio1
   0.0079397 10-Formyltetrahydrofolate + 0.0079397 2-Demethylmenaquinone 8 + 0.0079397 5-Methyltetrahydrofolate + 0.0079397 acyl carrier protein + 0.0018061 Peptidoglycan polymer (n subunits) + 0.0079397 Adenosylcobalamin + 0.0018061 Anteisoheptadecanoyllipoteichoic acid (n=24), linked, unsubstituted + 0.0018061 Anteisoheptadecanoyllipoteichoic acid (n=24), linked, N-acetyl-D-glucosamine + 0.0018061 Anteisoheptadecanoyllipoteichoic acid (n=24), linked, D-alanine substituted + 0.0018061 Anteisoheptadecanoyllipoteichoic acid (n=24), linked, glucose substituted + 0.26756 L-alanine + 0.0079397 S-Adenosyl-L-methionine + 0.1934 L-arginine + 0.14833 L-asparagine + 0.14833 L-aspartate + 41.2914 ATP + 0.0079397 calcium(2+) + 0.0079397 Chloride + 0.0085871 cardiolipin (tetraoctadecanoyl, n-C18:0) + 0.0085871 cardiolipin (14-methyl-hexadecanoyl, anteiso-C17) + 0.0085871 cardiolipin (15-methyl-hexadecanoyl, iso-C17) + 0.0079397 CoA + 0.0079397 Co2+ + 0.026124 CTP + 0.0079397 Cu2+ + 0.056954 L-cysteine + 0.017981 dATP + 0.0088966 dCTP + 0.0088966 dGTP + DNA replication + 0.017981 dTTP + 0.0079397 FAD + 0.0079397 Fe2+ + 0.0079397 Fe3+ + 0.261 L-glutamine + 0.261 L-glutamate + 0.40933 Glycine + 0.0018061 glycerol teichoic acid (n=45), linked, unsubstituted + 0.0018061 glycerol teichoic acid (n=45), linked, D-ala substituted + 0.0018061 glycerol teichoic acid (n=45), linked, glucose substituted + 0.0079397 Reduced glutathione + 0.042403 GTP + 41.257 H+ + 0.081948 L-histidine + 0.0018061 Isoheptadecanoyllipoteichoic acid (n=24), linked, unsubstituted + 0.0018061 Isoheptadecanoyllipoteichoic acid (n=24), linked, N-acetyl-D-glucosamine + 0.0018061 Isoheptadecanoyllipoteichoic acid (n=24), linked, D-alanine substituted + 0.0018061 Isoheptadecanoyllipoteichoic acid (n=24), linked, glucose substituted + 0.27043 L-isoleucine + 0.0079397 potassium + 0.34746 L-leucine + 0.3237 L-lysine + 0.1135 L-methionine + 0.0079397 magnesium + 0.0079397 Mn2+ + 0.0079397 Menaquinone 8 + 0.0079397 NAD+ + 0.0079397 NADP+ + 0.0085871 phosphatidylethanolamine (dioctadecanoyl, n-C18:0) + 0.0085871 Phosphatidylethanolamine (14-methyl-hexadecanoyl, anteiso-C17) + 0.0085871 Phosphatidylethanolamine (15-methyl-hexadecanoyl, iso-C17) + 0.0085871 Phosphatidylglycerol (dioctadecanoyl, n-C18:0) + 0.0085871 Phosphatidylglycerol (14-methyl-hexadecanoyl, anteiso-C17) + 0.0085871 Phosphatidylglycerol (15-methyl-hexadecanoyl, iso-C17) + 0.17619 L-phenylalanine + 0.0079397 Protoheme + 0.16103 L-proline + Protein biosynthesis + 0.0079397 Putrescine + 0.0079397 Pyridoxal 5-phosphate + 0.0079397 Ubiquinone-8 + 0.0079397 Riboflavin + RNA transcription + 0.21675 L-serine + 0.0079397 Siroheme + 0.0079397 sulfate + 0.0079397 Spermidine + 0.0018061 Stearoyllipoteichoic acid (n=24), linked, unsubstituted + 0.0018061 Stearoyllipoteichoic acid (n=24), linked, N-acetyl-D-glucosamine + 0.0018061 Stearoyllipoteichoic acid (n=24), linked, D-alanine substituted + 0.0018061 Stearoyllipoteichoic acid (n=24), linked, glucose substituted + 0.0018061 minor teichoic acid (acetylgalactosamine glucose phosphate, n=30) + 0.001806 teichuronic acid (GlcA + GalNac, 45 repeating unit) + 0.0079397 5,6,7,8-Tetrahydrofolate + 0.0079397 Thiamine diphosphate + 0.18684 L-threonine + 0.054496 L-tryptophan + 0.11104 L-tyrosine + 0.0018061 Undecaprenyl diphosphate + 0.001806 UDP-D-glucuronate + 0.028225 UTP + 0.30772 L-valine + 0.0079397 Zinc => 0.0072242 Peptidoglycan polymer (n-1 subunits) + 41.257 ADP + 0.0079397 apoprotein + Produced biomass + 0.0079397 Cobinamide + 0.0079397 5,6-Dimethylbenzimidazole + 45.354 H2O + 41.2491 phosphate + 0.1849 Diphosphate  (cytosol)

10. Nitrate reductase (Menaquinol-8), EC 1.7.99.4
   2 H+ [cytosol] + Menaquinol 8 [cytosol] + Nitrate [cytosol] => H2O [cytosol] + 2 H+ [extracellular space] + Menaquinone 8 [cytosol] + Nitrite [cytosol]
   Genes: 1158492.3.532_3.peg or 1158492.3.533_4.peg or 1158492.3.534_2.peg or 1158492.3.535_1.peg

11. Trimethylamine N-oxide reductase (menaquinol 8), EC 1.6.6.9
   H+ + Menaquinol 8 + Trimethylamine N-oxide => H2O + Menaquinone 8 + trimethylamine  (cytosol)

12. NADH dehydrogenase (demethylmenaquinone-8 & 0 protons), EC 1.6.5.3
   2-Demethylmenaquinone 8 + H+ + NADH => 2-Demethylmenaquinol 8 + NAD+  (cytosol)
   Genes: (U93_RS12605 or U93_RS12620) or U93_RS10245

13. Trimethylamine N-oxide reductase (demethylmenaquinol 8), EC 1.6.6.9
   2-Demethylmenaquinol 8 + H+ + Trimethylamine N-oxide => 2-Demethylmenaquinone 8 + H2O + trimethylamine  (cytosol)

Genes: U93_RS05200, U93_RS05210, U93_RS05195, U93_RS05205, U93_RS05215, 1158492.3.1837_10.peg, 1158492.3.1838_9.peg, 1158492.3.1839_11.peg, 1158492.3.1840_12.peg, 1158492.3.1865_17.peg, 1158492.3.1866.peg, U93_RS13330, U93_RS12605, U93_RS12620, U93_RS10245, 1158492.3.532_3.peg, 1158492.3.533_4.peg, 1158492.3.534_2.peg, 1158492.3.535_1.peg